AGORA2 Streptococcus pneumoniae CGSP14: Aminosugar metabolism
Organism: Streptococcus pneumoniae CGSP14
13 reactions and 17 genes.

1. N-Acetylneuraminate lyase, EC 4.1.3.3
   N-acetylneuraminate → N-acetyl-D-mannosamine + Pyruvate  (cytosol)
   Genes: SPCG_RS04410 or SPCG_RS08535

2. N-Acetyl-D-Mannosamine Kinase, EC 2.7.1.60
   N-acetyl-D-mannosamine + ATP → N-acetyl-D-mannosamine 6-phosphate(2-) + ADP + H+  (cytosol)
   Genes: SPCG_RS11175 or SPCG_RS04435 or SPCG_RS08530

3. N-acetylmannosamine 6-phosphate epimerase, EC 5.1.3.9
   N-acetyl-D-mannosamine 6-phosphate(2-) ⇌ N-acetyl-D-glucosamine 6-phosphate(2-)  (cytosol)
   Genes: SPCG_RS08580 or SPCG_RS04405

4. N-Acetylglucosamine-6-Phosphate Deacetylase, EC 3.5.1.25
   N-acetyl-D-glucosamine 6-phosphate(2-) + H2O → Acetate + D-Glucosamine 6-phosphate  (cytosol)
   Genes: SPCG_RS10650

5. Glucosamine-6-Phosphate Deaminase, EC 3.5.99.6
   D-Glucosamine 6-phosphate + H2O → D-Fructose 6-phosphate + Ammonium  (cytosol)
   Genes: SPCG_RS07255

6. Glutamine-Fructose-6-Phosphate Transaminase, EC 2.6.1.16
   D-Fructose 6-phosphate + L-glutamine → D-Glucosamine 6-phosphate + L-glutamate  (cytosol)
   Genes: 516950.5.296.peg

7. Hexosaminidase, EC 3.2.1.52
   N,N-diacetylchitobiose + H2O ⇌ 2 N-acetyl-D-glucosamine  (cytosol)
   Genes: SPCG_RS00335

8. CMP Sialic Acid Synthase, EC 2.7.7.43
   N-acetylneuraminate + CTP → CMP-N-acetyl-beta-neuraminate(2-) + Diphosphate  (cytosol)
   Genes: SPCG_RS07440

9. UDP-N-Acetylglucosamine Diphosphorylase, EC 2.7.7.23
   N-Acetyl-D-glucosamine 1-phosphate + H+ + UTP → Diphosphate + UDP-N-acetyl-alpha-D-glucosamine(2-)  (cytosol)
   Genes: 516950.5.1036_5_4.peg

10. UDP-N-acetylglucosamine 2-epimerase, EC 5.1.3.14
   UDP-N-acetyl-alpha-D-glucosamine(2-) ⇌ UDP-N-acetyl-D-mannosamine  (cytosol)

11. beta-1,4-N-acetylmannosaminyltransferase, EC 2.4.1.187
   UDP-N-acetyl-D-mannosamine + Undecaprenyl diphospho N-acetyl-glucosamine ⇌ N-Acetyl-beta-D-mannosaminyl-1,4-N-acetyl-D- glucosaminyldiphosphoundecaprenol + H+ + UDP  (cytosol)

12. UDP-N-Acetylglucosamine 4-Epimerase, EC 5.1.3.7
   UDP-N-acetyl-alpha-D-glucosamine(2-) ⇌ UDP-N-acetyl-D-galactosamine(2-)  (cytosol)
   Genes: SPCG_RS08220 or SPCG_RS09535

13. UDP-N-acetylglucosamine 1-carboxyvinyltransferase (EC 2.5.1.7)
   Phosphoenolpyruvate + UDP-N-acetyl-alpha-D-glucosamine(2-) ⇌ phosphate + UDP-N-acetyl-3-O-(1-carboxyvinyl)-D-glucosamine  (cytosol)
   Genes: SPCG_RS06200 or SPCG_RS10120

Genes: SPCG_RS04410, SPCG_RS08535, SPCG_RS10650, SPCG_RS00335, SPCG_RS08580, SPCG_RS04405, SPCG_RS11175, SPCG_RS04435, SPCG_RS08530, SPCG_RS07440, SPCG_RS07255, 516950.5.296.peg, SPCG_RS08220, SPCG_RS09535, SPCG_RS06200, SPCG_RS10120, 516950.5.1036_5_4.peg